Transport in an organism or community that the file does not name (part 12 of 15)
Subsystem of iAM957_Regulated_two-cell_model (extrevaro/CYANICA), a genome-scale metabolic model of an organism or community that the file does not name. It holds 3155 reactions.
The model file names no subsystems; reactions are grouped by the subsystem or pathway that their identifiers have in BiGG, VMH, KEGG or MetaCyc, so a group may be only a fragment of its pathway.

2267. Heterocyst_3OAR141
   Heterocyst_h [cytosol] + Heterocyst_nadph [cytosol] + Heterocyst_3ocmrs7eACP [cytosol] => Heterocyst_nadp [cytosol] + Heterocyst_3hcmrs7eACP [cytosol] + Heterocyst_Av_3764

2268. Heterocyst_MTHFD_f
   Heterocyst_nadp [cytosol] + Heterocyst_mlthf [cytosol] => Heterocyst_nadph [cytosol] + Heterocyst_methf [cytosol] + Heterocyst_Av_2703

2269. Heterocyst_FOMETR_b
   Heterocyst_h2o [cytosol] + Heterocyst_methf [cytosol] => Heterocyst_h [cytosol] + Heterocyst_5fthf [cytosol] + Heterocyst_Av_1651 + Heterocyst_Av_2760

2270. Heterocyst_FOMETR_f
   Heterocyst_h [cytosol] + Heterocyst_5fthf [cytosol] => Heterocyst_h2o [cytosol] + Heterocyst_methf [cytosol] + Heterocyst_Av_1651 + Heterocyst_Av_2760

2271. Heterocyst_FA161ACPHi
   Heterocyst_h2o [cytosol] + Heterocyst_hdeACP [cytosol] => Heterocyst_h [cytosol] + Heterocyst_ACP [cytosol] + Heterocyst_hdcea [cytosol] + Heterocyst_Av_4730

2272. Heterocyst_EAR140y
   Heterocyst_h [cytosol] + Heterocyst_nadph [cytosol] + Heterocyst_tmrs2eACP [cytosol] => Heterocyst_nadp [cytosol] + Heterocyst_myrsACP [cytosol] + Heterocyst_Av_3284

2273. Heterocyst_3OAS160
   Heterocyst_h [cytosol] + Heterocyst_malACP [cytosol] + Heterocyst_myrsACP [cytosol] => Heterocyst_co2 [cytosol] + Heterocyst_ACP [cytosol] + Heterocyst_3opalmACP [cytosol] + Heterocyst_Av_1238

2274. Heterocyst_3OAS160
   Heterocyst_h [cytosol] + Heterocyst_malACP [cytosol] + Heterocyst_myrsACP [cytosol] => Heterocyst_co2 [cytosol] + Heterocyst_ACP [cytosol] + Heterocyst_3opalmACP [cytosol] + Heterocyst_Av_3646

2275. Heterocyst_PHYTEDH2
   Heterocyst_nadp [cytosol] + Heterocyst_phytoe [cytosol] => Heterocyst_h [cytosol] + Heterocyst_nadph [cytosol] + Heterocyst_phytof [cytosol] + Heterocyst_Av_4795

2276. Heterocyst_EAR141y
   Heterocyst_h [cytosol] + Heterocyst_nadph [cytosol] + Heterocyst_t3c7mrseACP [cytosol] => Heterocyst_nadp [cytosol] + Heterocyst_tdeACP [cytosol] + Heterocyst_Av_3284

2277. Heterocyst_PHYTFDH2
   Heterocyst_nadp [cytosol] + Heterocyst_phytof [cytosol] => Heterocyst_h [cytosol] + Heterocyst_nadph [cytosol] + Heterocyst_zcarote [cytosol] + Heterocyst_Av_4795

2278. Heterocyst_3OAS161
   Heterocyst_h [cytosol] + Heterocyst_malACP [cytosol] + Heterocyst_tdeACP [cytosol] => Heterocyst_co2 [cytosol] + Heterocyst_ACP [cytosol] + Heterocyst_3ocpalm9eACP [cytosol] + Heterocyst_Av_1238

2279. Heterocyst_3OAR161
   Heterocyst_h [cytosol] + Heterocyst_nadph [cytosol] + Heterocyst_3ocpalm9eACP [cytosol] => Heterocyst_nadp [cytosol] + Heterocyst_3hcpalm9eACP [cytosol] + Heterocyst_Av_0311

2280. Heterocyst_3HAD161
   Heterocyst_3hcpalm9eACP [cytosol] => Heterocyst_h2o [cytosol] + Heterocyst_t3c9palmeACP [cytosol] + Heterocyst_Av_0096

2281. Heterocyst_FA180ACPHi
   Heterocyst_h2o [cytosol] + Heterocyst_ocdcaACP [cytosol] => Heterocyst_h [cytosol] + Heterocyst_ACP [cytosol] + Heterocyst_ocdca [cytosol] + Heterocyst_Av_3990

2282. Heterocyst_3OAS161
   Heterocyst_h [cytosol] + Heterocyst_malACP [cytosol] + Heterocyst_tdeACP [cytosol] => Heterocyst_co2 [cytosol] + Heterocyst_ACP [cytosol] + Heterocyst_3ocpalm9eACP [cytosol] + Heterocyst_Av_3646

2283. Heterocyst_3OAR161
   Heterocyst_h [cytosol] + Heterocyst_nadph [cytosol] + Heterocyst_3ocpalm9eACP [cytosol] => Heterocyst_nadp [cytosol] + Heterocyst_3hcpalm9eACP [cytosol] + Heterocyst_Av_1572

2284. Heterocyst_3OAR161
   Heterocyst_h [cytosol] + Heterocyst_nadph [cytosol] + Heterocyst_3ocpalm9eACP [cytosol] => Heterocyst_nadp [cytosol] + Heterocyst_3hcpalm9eACP [cytosol] + Heterocyst_Av_2965

2285. Heterocyst_3OAR161
   Heterocyst_h [cytosol] + Heterocyst_nadph [cytosol] + Heterocyst_3ocpalm9eACP [cytosol] => Heterocyst_nadp [cytosol] + Heterocyst_3hcpalm9eACP [cytosol] + Heterocyst_Av_3459

2286. Heterocyst_3OAR161
   Heterocyst_h [cytosol] + Heterocyst_nadph [cytosol] + Heterocyst_3ocpalm9eACP [cytosol] => Heterocyst_nadp [cytosol] + Heterocyst_3hcpalm9eACP [cytosol] + Heterocyst_Av_3764

2287. Heterocyst_EAR160y
   Heterocyst_h [cytosol] + Heterocyst_nadph [cytosol] + Heterocyst_tpalm2eACP [cytosol] => Heterocyst_nadp [cytosol] + Heterocyst_palmACP [cytosol] + Heterocyst_Av_3284

2288. Heterocyst_3OAS180
   Heterocyst_h [cytosol] + Heterocyst_malACP [cytosol] + Heterocyst_palmACP [cytosol] => Heterocyst_co2 [cytosol] + Heterocyst_ACP [cytosol] + Heterocyst_3ooctdACP [cytosol] + Heterocyst_Av_1238

2289. Heterocyst_3OAS180
   Heterocyst_h [cytosol] + Heterocyst_malACP [cytosol] + Heterocyst_palmACP [cytosol] => Heterocyst_co2 [cytosol] + Heterocyst_ACP [cytosol] + Heterocyst_3ooctdACP [cytosol] + Heterocyst_Av_3646

2290. Heterocyst_G3PAT160
   Heterocyst_palmACP [cytosol] + Heterocyst_glyc3p [cytosol] => Heterocyst_ACP [cytosol] + Heterocyst_1hdecg3p [cytosol] + Heterocyst_Av_2907

2291. Heterocyst_AGPAT160
   Heterocyst_palmACP [cytosol] + Heterocyst_1hdecg3p [cytosol] => Heterocyst_ACP [cytosol] + Heterocyst_pa160 [cytosol] + Heterocyst_Av_2731

2292. Heterocyst_EAR161y
   Heterocyst_h [cytosol] + Heterocyst_nadph [cytosol] + Heterocyst_t3c9palmeACP [cytosol] => Heterocyst_nadp [cytosol] + Heterocyst_hdeACP [cytosol] + Heterocyst_Av_3284

2293. Heterocyst_3OAS181
   Heterocyst_h [cytosol] + Heterocyst_malACP [cytosol] + Heterocyst_hdeACP [cytosol] => Heterocyst_co2 [cytosol] + Heterocyst_ACP [cytosol] + Heterocyst_3ocvac11eACP [cytosol] + Heterocyst_Av_1238

2294. Heterocyst_3OAR181
   Heterocyst_h [cytosol] + Heterocyst_nadph [cytosol] + Heterocyst_3ocvac11eACP [cytosol] => Heterocyst_nadp [cytosol] + Heterocyst_3hcvac11eACP [cytosol] + Heterocyst_Av_0311

2295. Heterocyst_3HAD181
   Heterocyst_3hcvac11eACP [cytosol] => Heterocyst_h2o [cytosol] + Heterocyst_t3c11vaceACP [cytosol] + Heterocyst_Av_0096

2296. Heterocyst_FA180ACPHi
   Heterocyst_h2o [cytosol] + Heterocyst_ocdcaACP [cytosol] => Heterocyst_h [cytosol] + Heterocyst_ACP [cytosol] + Heterocyst_ocdca [cytosol] + Heterocyst_Av_4730

2297. Heterocyst_3OAS181
   Heterocyst_h [cytosol] + Heterocyst_malACP [cytosol] + Heterocyst_hdeACP [cytosol] => Heterocyst_co2 [cytosol] + Heterocyst_ACP [cytosol] + Heterocyst_3ocvac11eACP [cytosol] + Heterocyst_Av_3646

2298. Heterocyst_3OAR181
   Heterocyst_h [cytosol] + Heterocyst_nadph [cytosol] + Heterocyst_3ocvac11eACP [cytosol] => Heterocyst_nadp [cytosol] + Heterocyst_3hcvac11eACP [cytosol] + Heterocyst_Av_1572

2299. Heterocyst_3OAR181
   Heterocyst_h [cytosol] + Heterocyst_nadph [cytosol] + Heterocyst_3ocvac11eACP [cytosol] => Heterocyst_nadp [cytosol] + Heterocyst_3hcvac11eACP [cytosol] + Heterocyst_Av_2965

2300. Heterocyst_3OAR181
   Heterocyst_h [cytosol] + Heterocyst_nadph [cytosol] + Heterocyst_3ocvac11eACP [cytosol] => Heterocyst_nadp [cytosol] + Heterocyst_3hcvac11eACP [cytosol] + Heterocyst_Av_3459

2301. Heterocyst_3OAR181
   Heterocyst_h [cytosol] + Heterocyst_nadph [cytosol] + Heterocyst_3ocvac11eACP [cytosol] => Heterocyst_nadp [cytosol] + Heterocyst_3hcvac11eACP [cytosol] + Heterocyst_Av_3764

2302. Heterocyst_EAR180y
   Heterocyst_h [cytosol] + Heterocyst_nadph [cytosol] + Heterocyst_toctd2eACP [cytosol] => Heterocyst_nadp [cytosol] + Heterocyst_ocdcaACP [cytosol] + Heterocyst_Av_3284

2303. Heterocyst_G3PAT180
   Heterocyst_ocdcaACP [cytosol] + Heterocyst_glyc3p [cytosol] => Heterocyst_ACP [cytosol] + Heterocyst_1odecg3p [cytosol] + Heterocyst_Av_2728

2304. Heterocyst_AGPAT180
   Heterocyst_ocdcaACP [cytosol] + Heterocyst_1odecg3p [cytosol] => Heterocyst_ACP [cytosol] + Heterocyst_pa180 [cytosol] + Heterocyst_Av_2141

2305. Heterocyst_AGPAT180
   Heterocyst_ocdcaACP [cytosol] + Heterocyst_1odecg3p [cytosol] => Heterocyst_ACP [cytosol] + Heterocyst_pa180 [cytosol] + Heterocyst_Av_2731

2306. Heterocyst_G3PAT180
   Heterocyst_ocdcaACP [cytosol] + Heterocyst_glyc3p [cytosol] => Heterocyst_ACP [cytosol] + Heterocyst_1odecg3p [cytosol] + Heterocyst_Av_2907

2307. Heterocyst_EAR181y
   Heterocyst_h [cytosol] + Heterocyst_nadph [cytosol] + Heterocyst_t3c11vaceACP [cytosol] => Heterocyst_nadp [cytosol] + Heterocyst_octeACP [cytosol] + Heterocyst_Av_3284

2308. Heterocyst_FA181ACPHi
   Heterocyst_h2o [cytosol] + Heterocyst_octeACP [cytosol] => Heterocyst_h [cytosol] + Heterocyst_ACP [cytosol] + Heterocyst_ocdcea [cytosol] + Heterocyst_Av_3990

2309. Heterocyst_SQLS
   Heterocyst_h [cytosol] + Heterocyst_nadph [cytosol] + 2 Heterocyst_frdp [cytosol] => Heterocyst_nadp [cytosol] + 2 Heterocyst_ppi [cytosol] + Heterocyst_sql [cytosol] + Heterocyst_Av_4808

2310. Heterocyst_SQLC
   Heterocyst_sql [cytosol] => Heterocyst_dptne [cytosol] + Heterocyst_Av_4671

2311. Heterocyst_SQLC2
   Heterocyst_h2o [cytosol] + Heterocyst_sql [cytosol] => Heterocyst_dpterol [cytosol] + Heterocyst_Av_4671

2312. Heterocyst_DASYN182(9:12)
   Heterocyst_h [cytosol] + Heterocyst_ctp [cytosol] + Heterocyst_pa182:9:12 [cytosol] => Heterocyst_ppi [cytosol] + Heterocyst_cdpdodec912eg [cytosol] + Heterocyst_Av_1818

2313. Heterocyst_PGSA182(9:12)
   Heterocyst_glyc3p [cytosol] + Heterocyst_cdpdodec912eg [cytosol] => Heterocyst_h [cytosol] + Heterocyst_cmp [cytosol] + Heterocyst_pgp182:9:12 [cytosol] + Heterocyst_Av_1643

2314. Heterocyst_DASYN183(9:12:15)
   Heterocyst_h [cytosol] + Heterocyst_ctp [cytosol] + Heterocyst_pa183:9:12:15 [cytosol] => Heterocyst_ppi [cytosol] + Heterocyst_cdpdodec91215eg [cytosol] + Heterocyst_Av_1818

2315. Heterocyst_PGSA183(9:12:15)
   Heterocyst_glyc3p [cytosol] + Heterocyst_cdpdodec91215eg [cytosol] => Heterocyst_h [cytosol] + Heterocyst_cmp [cytosol] + Heterocyst_pgp183:9:12:15 [cytosol] + Heterocyst_Av_1643

2316. Heterocyst_DES::12
   2 Heterocyst_h [cytosol] + 2 Heterocyst_fdxr-2:2 [cytosol] + Heterocyst_o2 [cytosol] + Heterocyst_octe(9)ACP [cytosol] => 2 Heterocyst_h2o [cytosol] + 2 Heterocyst_fdxo-2:2 [cytosol] + Heterocyst_octe(9:12)ACP [cytosol] + Heterocyst_Av_4211

2317. Heterocyst_FA181ACPHi
   Heterocyst_h2o [cytosol] + Heterocyst_octeACP [cytosol] => Heterocyst_h [cytosol] + Heterocyst_ACP [cytosol] + Heterocyst_ocdcea [cytosol] + Heterocyst_Av_4730

2318. Heterocyst_DES::15
   2 Heterocyst_h [cytosol] + 2 Heterocyst_fdxr-2:2 [cytosol] + Heterocyst_o2 [cytosol] + Heterocyst_octe(9:12)ACP [cytosol] => 2 Heterocyst_h2o [cytosol] + 2 Heterocyst_fdxo-2:2 [cytosol] + Heterocyst_octe(9:12:15)ACP [cytosol] + Heterocyst_Av_4210

2319. Heterocyst_SQD2_160
   Heterocyst_h2o [cytosol] + Heterocyst_12dgr160 [cytosol] + Heterocyst_udpsq [cytosol] => Heterocyst_h [cytosol] + Heterocyst_udp [cytosol] + Heterocyst_sqdg160 [cytosol] + Heterocyst_Av_0090

2320. Heterocyst_GARFT_b
   Heterocyst_h [cytosol] + Heterocyst_thf [cytosol] + Heterocyst_fgam [cytosol] => Heterocyst_10fthf [cytosol] + Heterocyst_gar [cytosol] + Heterocyst_Av_0564

2321. Heterocyst_GARFT_f
   Heterocyst_10fthf [cytosol] + Heterocyst_gar [cytosol] => Heterocyst_h [cytosol] + Heterocyst_thf [cytosol] + Heterocyst_fgam [cytosol] + Heterocyst_Av_0564

2322. Heterocyst_GARFT_b
   Heterocyst_h [cytosol] + Heterocyst_thf [cytosol] + Heterocyst_fgam [cytosol] => Heterocyst_10fthf [cytosol] + Heterocyst_gar [cytosol] + Heterocyst_Av_3022

2323. Heterocyst_GARFT_f
   Heterocyst_10fthf [cytosol] + Heterocyst_gar [cytosol] => Heterocyst_h [cytosol] + Heterocyst_thf [cytosol] + Heterocyst_fgam [cytosol] + Heterocyst_Av_3022

2324. Heterocyst_GUAD
   Heterocyst_h [cytosol] + Heterocyst_h2o [cytosol] + Heterocyst_gua [cytosol] => Heterocyst_nh4 [cytosol] + Heterocyst_xan [cytosol] + Heterocyst_Av_1577

2325. Heterocyst_MCSNAHr_b
   Heterocyst_nh4 [cytosol] + Heterocyst_thym [cytosol] => Heterocyst_h [cytosol] + Heterocyst_h2o [cytosol] + Heterocyst_5mcsn [cytosol] + Heterocyst_Av_4937

2326. Heterocyst_MCSNAHr_f
   Heterocyst_h [cytosol] + Heterocyst_h2o [cytosol] + Heterocyst_5mcsn [cytosol] => Heterocyst_nh4 [cytosol] + Heterocyst_thym [cytosol] + Heterocyst_Av_4937

2327. Heterocyst_CYSDS_b
   Heterocyst_pyr [cytosol] + Heterocyst_nh4 [cytosol] + Heterocyst_h2s [cytosol] => Heterocyst_h2o [cytosol] + Heterocyst_cys-L [cytosol] + Heterocyst_Av_4155

2328. Heterocyst_CYSTRS
   Heterocyst_atp [cytosol] + Heterocyst_cys-L [cytosol] + Heterocyst_trnacys [cytosol] => Heterocyst_ppi [cytosol] + Heterocyst_amp [cytosol] + Heterocyst_cystrna [cytosol] + Heterocyst_Av_3718

2329. Heterocyst_GLUCYS
   Heterocyst_atp [cytosol] + Heterocyst_glu-L [cytosol] + Heterocyst_cys-L [cytosol] => Heterocyst_adp [cytosol] + Heterocyst_h [cytosol] + Heterocyst_pi [cytosol] + Heterocyst_glucys [cytosol] + Heterocyst_Av_3193

2330. Heterocyst_GTHS
   Heterocyst_atp [cytosol] + Heterocyst_gly [cytosol] + Heterocyst_glucys [cytosol] => Heterocyst_adp [cytosol] + Heterocyst_h [cytosol] + Heterocyst_pi [cytosol] + Heterocyst_gthrd [cytosol] + Heterocyst_Av_1836

2331. Heterocyst_GUAD
   Heterocyst_h [cytosol] + Heterocyst_h2o [cytosol] + Heterocyst_gua [cytosol] => Heterocyst_nh4 [cytosol] + Heterocyst_xan [cytosol] + Heterocyst_Av_2029

2332. Heterocyst_CYSDS_b
   Heterocyst_pyr [cytosol] + Heterocyst_nh4 [cytosol] + Heterocyst_h2s [cytosol] => Heterocyst_h2o [cytosol] + Heterocyst_cys-L [cytosol] + Heterocyst_Av_4213

2333. Heterocyst_SQD2_161
   Heterocyst_h2o [cytosol] + Heterocyst_12dgr161 [cytosol] + Heterocyst_udpsq [cytosol] => Heterocyst_h [cytosol] + Heterocyst_udp [cytosol] + Heterocyst_sqdg161 [cytosol] + Heterocyst_Av_0090

2334. Heterocyst_ADA
   Heterocyst_h [cytosol] + Heterocyst_h2o [cytosol] + Heterocyst_adn [cytosol] => Heterocyst_nh4 [cytosol] + Heterocyst_ins [cytosol] + Heterocyst_Av_1344

2335. Heterocyst_INSH
   Heterocyst_h2o [cytosol] + Heterocyst_ins [cytosol] => Heterocyst_rib-D [cytosol] + Heterocyst_hxan [cytosol] + Heterocyst_Av_3071

2336. Heterocyst_INSH
   Heterocyst_h2o [cytosol] + Heterocyst_ins [cytosol] => Heterocyst_rib-D [cytosol] + Heterocyst_hxan [cytosol] + Heterocyst_Av_3900

2337. Heterocyst_INSH
   Heterocyst_h2o [cytosol] + Heterocyst_ins [cytosol] => Heterocyst_rib-D [cytosol] + Heterocyst_hxan [cytosol] + Heterocyst_Av_4938

2338. Heterocyst_PYDXO_f
   2 Heterocyst_h2o [cytosol] + Heterocyst_nh4 [cytosol] + 0.5 Heterocyst_o2 [cytosol] + Heterocyst_pydx [cytosol] => 2 Heterocyst_h2o2 [cytosol] + Heterocyst_pydam [cytosol] + Heterocyst_Av_0557

2339. Heterocyst_PYDXO_b
   2 Heterocyst_h2o2 [cytosol] + Heterocyst_pydam [cytosol] => 2 Heterocyst_h2o [cytosol] + Heterocyst_nh4 [cytosol] + 0.5 Heterocyst_o2 [cytosol] + Heterocyst_pydx [cytosol] + Heterocyst_Av_0557

2340. Heterocyst_SQD2_180
   Heterocyst_h2o [cytosol] + Heterocyst_12dgr180 [cytosol] + Heterocyst_udpsq [cytosol] => Heterocyst_h [cytosol] + Heterocyst_udp [cytosol] + Heterocyst_sqdg180 [cytosol] + Heterocyst_Av_0090

2341. Heterocyst_DADA
   Heterocyst_h [cytosol] + Heterocyst_h2o [cytosol] + Heterocyst_dad-2 [cytosol] => Heterocyst_nh4 [cytosol] + Heterocyst_din [cytosol] + Heterocyst_Av_1344

2342. Heterocyst_NADS1
   Heterocyst_atp [cytosol] + Heterocyst_nh4 [cytosol] + Heterocyst_dnad [cytosol] => Heterocyst_h [cytosol] + Heterocyst_nad [cytosol] + Heterocyst_ppi [cytosol] + Heterocyst_amp [cytosol] + Heterocyst_Av_0417

2343. Heterocyst_UREA
   2 Heterocyst_h [cytosol] + Heterocyst_h2o [cytosol] + Heterocyst_urea [cytosol] => Heterocyst_co2 [cytosol] + 2 Heterocyst_nh4 [cytosol] + Heterocyst_Av_3621 + Heterocyst_Av_3620 + Heterocyst_Av_3618

2344. Heterocyst_OMPDC
   Heterocyst_h [cytosol] + Heterocyst_orot5p [cytosol] => Heterocyst_co2 [cytosol] + Heterocyst_ump [cytosol] + Heterocyst_Av_0957

2345. Heterocyst_NTD2
   Heterocyst_h2o [cytosol] + Heterocyst_ump [cytosol] => Heterocyst_pi [cytosol] + Heterocyst_uri [cytosol] + Heterocyst_Av_2116

2346. Heterocyst_NTD2
   Heterocyst_h2o [cytosol] + Heterocyst_ump [cytosol] => Heterocyst_pi [cytosol] + Heterocyst_uri [cytosol] + Heterocyst_Av_3836

2347. Heterocyst_UMPK_f
   Heterocyst_atp [cytosol] + Heterocyst_ump [cytosol] => Heterocyst_adp [cytosol] + Heterocyst_udp [cytosol] + Heterocyst_Av_0964

2348. Heterocyst_NDPK2_f
   Heterocyst_atp [cytosol] + Heterocyst_udp [cytosol] => Heterocyst_adp [cytosol] + Heterocyst_utp [cytosol] + Heterocyst_Av_3424

2349. Heterocyst_NTPP8
   Heterocyst_h2o [cytosol] + Heterocyst_utp [cytosol] => Heterocyst_h [cytosol] + Heterocyst_ppi [cytosol] + Heterocyst_ump [cytosol] + Heterocyst_Av_2368

2350. Heterocyst_DCTPD
   Heterocyst_h [cytosol] + Heterocyst_h2o [cytosol] + Heterocyst_dctp [cytosol] => Heterocyst_nh4 [cytosol] + Heterocyst_dutp [cytosol] + Heterocyst_Av_2668

2351. Heterocyst_DCTPD2
   Heterocyst_h [cytosol] + Heterocyst_h2o [cytosol] + Heterocyst_ctp [cytosol] => Heterocyst_utp [cytosol] + Heterocyst_nh4 [cytosol] + Heterocyst_Av_2668

2352. Heterocyst_NTPP8
   Heterocyst_h2o [cytosol] + Heterocyst_utp [cytosol] => Heterocyst_h [cytosol] + Heterocyst_ppi [cytosol] + Heterocyst_ump [cytosol] + Heterocyst_Av_2914

2353. Heterocyst_CSND
   Heterocyst_h [cytosol] + Heterocyst_h2o [cytosol] + Heterocyst_csn [cytosol] => Heterocyst_nh4 [cytosol] + Heterocyst_ura [cytosol] + Heterocyst_Av_4937

2354. Heterocyst_UPPRT
   Heterocyst_prpp [cytosol] + Heterocyst_ura [cytosol] => Heterocyst_ppi [cytosol] + Heterocyst_ump [cytosol] + Heterocyst_Av_3111

2355. Heterocyst_UMPK_f
   Heterocyst_atp [cytosol] + Heterocyst_ump [cytosol] => Heterocyst_adp [cytosol] + Heterocyst_udp [cytosol] + Heterocyst_Av_0628

2356. Heterocyst_RNDR4
   Heterocyst_udp [cytosol] + Heterocyst_trdrd [cytosol] => Heterocyst_h2o [cytosol] + Heterocyst_trdox [cytosol] + Heterocyst_dudp [cytosol] + Heterocyst_Av_1670

2357. Heterocyst_NDPK6_f
   Heterocyst_atp [cytosol] + Heterocyst_dudp [cytosol] => Heterocyst_adp [cytosol] + Heterocyst_dutp [cytosol] + Heterocyst_Av_3424

2358. Heterocyst_SQD2_181
   Heterocyst_h2o [cytosol] + Heterocyst_12dgr181 [cytosol] + Heterocyst_udpsq [cytosol] => Heterocyst_h [cytosol] + Heterocyst_udp [cytosol] + Heterocyst_sqdg181 [cytosol] + Heterocyst_Av_0090

2359. Heterocyst_TRDR
   Heterocyst_h [cytosol] + Heterocyst_nadph [cytosol] + Heterocyst_trdox [cytosol] => Heterocyst_nadp [cytosol] + Heterocyst_trdrd [cytosol] + Heterocyst_Av_3376

2360. Heterocyst_PAPSR
   Heterocyst_paps [cytosol] + Heterocyst_trdrd [cytosol] => 2 Heterocyst_h [cytosol] + Heterocyst_so3 [cytosol] + Heterocyst_pap [cytosol] + Heterocyst_trdox [cytosol] + Heterocyst_Av_3330

2361. Heterocyst_TRDR
   Heterocyst_h [cytosol] + Heterocyst_nadph [cytosol] + Heterocyst_trdox [cytosol] => Heterocyst_nadp [cytosol] + Heterocyst_trdrd [cytosol] + Heterocyst_Av_4637

2362. Heterocyst_RNDR3
   Heterocyst_cdp [cytosol] + Heterocyst_trdrd [cytosol] => Heterocyst_h2o [cytosol] + Heterocyst_trdox [cytosol] + Heterocyst_dcdp [cytosol] + Heterocyst_Av_1670

2363. Heterocyst_NDPK7_f
   Heterocyst_atp [cytosol] + Heterocyst_dcdp [cytosol] => Heterocyst_adp [cytosol] + Heterocyst_dctp [cytosol] + Heterocyst_Av_3424

2364. Heterocyst_SQD2_182:9:12
   Heterocyst_h2o [cytosol] + Heterocyst_12dgr182:9:12 [cytosol] + Heterocyst_udpsq [cytosol] => Heterocyst_h [cytosol] + Heterocyst_udp [cytosol] + Heterocyst_sqdg182:9:12 [cytosol] + Heterocyst_Av_0090

2365. Heterocyst_TMDS3
   Heterocyst_h [cytosol] + Heterocyst_nadph [cytosol] + Heterocyst_mlthf [cytosol] + Heterocyst_dump [cytosol] => Heterocyst_nadp [cytosol] + Heterocyst_thf [cytosol] + Heterocyst_dtmp [cytosol] + Heterocyst_Av_2917

2366. Heterocyst_NTD5
   Heterocyst_h2o [cytosol] + Heterocyst_dtmp [cytosol] => Heterocyst_pi [cytosol] + Heterocyst_thymd [cytosol] + Heterocyst_Av_2116

2367. Heterocyst_NTD5
   Heterocyst_h2o [cytosol] + Heterocyst_dtmp [cytosol] => Heterocyst_pi [cytosol] + Heterocyst_thymd [cytosol] + Heterocyst_Av_3836

2368. Heterocyst_THFGLUS_f
   Heterocyst_atp [cytosol] + Heterocyst_glu-L [cytosol] + Heterocyst_thf [cytosol] => Heterocyst_adp [cytosol] + Heterocyst_h [cytosol] + Heterocyst_pi [cytosol] + Heterocyst_thfglu [cytosol] + Heterocyst_Av_3683

2369. Heterocyst_SSALyr_b
   2 Heterocyst_h [cytosol] + Heterocyst_nadph [cytosol] + Heterocyst_succ [cytosol] => Heterocyst_h2o [cytosol] + Heterocyst_nadp [cytosol] + Heterocyst_sucsal [cytosol] + Heterocyst_Av_3534

2370. Heterocyst_SQD2_183:9:12:15
   Heterocyst_h2o [cytosol] + Heterocyst_12dgr183:9:12:15 [cytosol] + Heterocyst_udpsq [cytosol] => Heterocyst_h [cytosol] + Heterocyst_udp [cytosol] + Heterocyst_sqdg183:9:12:15 [cytosol] + Heterocyst_Av_0090

2371. Heterocyst_ASADi
   Heterocyst_h [cytosol] + Heterocyst_nadph [cytosol] + Heterocyst_4pasp [cytosol] => Heterocyst_pi [cytosol] + Heterocyst_nadp [cytosol] + Heterocyst_aspsa [cytosol] + Heterocyst_Av_3606

2372. Heterocyst_LYSH
   Heterocyst_h [cytosol] + Heterocyst_nadph [cytosol] + Heterocyst_o2 [cytosol] + Heterocyst_lys-L [cytosol] => Heterocyst_h2o [cytosol] + Heterocyst_nadp [cytosol] + Heterocyst_hylys [cytosol] + Heterocyst_Av_2835

2373. Heterocyst_GPDDA1
   Heterocyst_h2o [cytosol] + Heterocyst_g3pc [cytosol] => Heterocyst_h [cytosol] + Heterocyst_glyc3p [cytosol] + Heterocyst_chol [cytosol] + Heterocyst_Av_3745

2374. Heterocyst_G3PAT161
   Heterocyst_hdeACP [cytosol] + Heterocyst_glyc3p [cytosol] => Heterocyst_ACP [cytosol] + Heterocyst_1hdec9eg3p [cytosol] + Heterocyst_Av_2728

2375. Heterocyst_AGPAT161
   Heterocyst_hdeACP [cytosol] + Heterocyst_1hdec9eg3p [cytosol] => Heterocyst_ACP [cytosol] + Heterocyst_pa161 [cytosol] + Heterocyst_Av_2141

2376. Heterocyst_AGPAT161
   Heterocyst_hdeACP [cytosol] + Heterocyst_1hdec9eg3p [cytosol] => Heterocyst_ACP [cytosol] + Heterocyst_pa161 [cytosol] + Heterocyst_Av_2731

2377. Heterocyst_G3PAT161
   Heterocyst_hdeACP [cytosol] + Heterocyst_glyc3p [cytosol] => Heterocyst_ACP [cytosol] + Heterocyst_1hdec9eg3p [cytosol] + Heterocyst_Av_2907

2378. Heterocyst_G3PAT181
   Heterocyst_octeACP [cytosol] + Heterocyst_glyc3p [cytosol] => Heterocyst_ACP [cytosol] + Heterocyst_1odec11eg3p [cytosol] + Heterocyst_Av_2728

2379. Heterocyst_AGPAT181
   Heterocyst_octeACP [cytosol] + Heterocyst_1odec11eg3p [cytosol] => Heterocyst_ACP [cytosol] + Heterocyst_pa181 [cytosol] + Heterocyst_Av_2141

2380. Heterocyst_AGPAT181
   Heterocyst_octeACP [cytosol] + Heterocyst_1odec11eg3p [cytosol] => Heterocyst_ACP [cytosol] + Heterocyst_pa181 [cytosol] + Heterocyst_Av_2731

2381. Heterocyst_G3PAT181
   Heterocyst_octeACP [cytosol] + Heterocyst_glyc3p [cytosol] => Heterocyst_ACP [cytosol] + Heterocyst_1odec11eg3p [cytosol] + Heterocyst_Av_2907

2382. Heterocyst_G3PAT181(9)
   Heterocyst_glyc3p [cytosol] + Heterocyst_octe(9)ACP [cytosol] => Heterocyst_ACP [cytosol] + Heterocyst_1odec9eg3p [cytosol] + Heterocyst_Av_2728

2383. Heterocyst_G3PAT181(9)
   Heterocyst_glyc3p [cytosol] + Heterocyst_octe(9)ACP [cytosol] => Heterocyst_ACP [cytosol] + Heterocyst_1odec9eg3p [cytosol] + Heterocyst_Av_2907

2384. Heterocyst_G3PAT182(9:12)
   Heterocyst_glyc3p [cytosol] + Heterocyst_octe(9:12)ACP [cytosol] => Heterocyst_ACP [cytosol] + Heterocyst_1odec912eg3p [cytosol] + Heterocyst_Av_2728

2385. Heterocyst_AGPAT182(9:12)
   Heterocyst_octe(9:12)ACP [cytosol] + Heterocyst_1odec912eg3p [cytosol] => Heterocyst_ACP [cytosol] + Heterocyst_pa182:9:12 [cytosol] + Heterocyst_Av_2141

2386. Heterocyst_AGPAT182(9:12)
   Heterocyst_octe(9:12)ACP [cytosol] + Heterocyst_1odec912eg3p [cytosol] => Heterocyst_ACP [cytosol] + Heterocyst_pa182:9:12 [cytosol] + Heterocyst_Av_2731

2387. Heterocyst_G3PAT182(9:12)
   Heterocyst_glyc3p [cytosol] + Heterocyst_octe(9:12)ACP [cytosol] => Heterocyst_ACP [cytosol] + Heterocyst_1odec912eg3p [cytosol] + Heterocyst_Av_2907

2388. Heterocyst_G3PAT183(9:12:15)
   Heterocyst_glyc3p [cytosol] + Heterocyst_octe(9:12:15)ACP [cytosol] => Heterocyst_ACP [cytosol] + Heterocyst_1odec91215eg3p [cytosol] + Heterocyst_Av_2728

2389. Heterocyst_AGPAT183(9:12:15)
   Heterocyst_octe(9:12)ACP [cytosol] + Heterocyst_1odec91215eg3p [cytosol] => Heterocyst_ACP [cytosol] + Heterocyst_pa183:9:12:15 [cytosol] + Heterocyst_Av_2141

2390. Heterocyst_AGPAT183(9:12:15)
   Heterocyst_octe(9:12)ACP [cytosol] + Heterocyst_1odec91215eg3p [cytosol] => Heterocyst_ACP [cytosol] + Heterocyst_pa183:9:12:15 [cytosol] + Heterocyst_Av_2731

2391. Heterocyst_G3PAT183(9:12:15)
   Heterocyst_glyc3p [cytosol] + Heterocyst_octe(9:12:15)ACP [cytosol] => Heterocyst_ACP [cytosol] + Heterocyst_1odec91215eg3p [cytosol] + Heterocyst_Av_2907

2392. Heterocyst_G5SD
   Heterocyst_h [cytosol] + Heterocyst_nadph [cytosol] + Heterocyst_glu5p [cytosol] => Heterocyst_pi [cytosol] + Heterocyst_nadp [cytosol] + Heterocyst_glu5sa [cytosol] + Heterocyst_Av_0057

2393. Heterocyst_G5SD
   Heterocyst_h [cytosol] + Heterocyst_nadph [cytosol] + Heterocyst_glu5p [cytosol] => Heterocyst_pi [cytosol] + Heterocyst_nadp [cytosol] + Heterocyst_glu5sa [cytosol] + Heterocyst_Av_1702

2394. Heterocyst_P5CR
   2 Heterocyst_h [cytosol] + Heterocyst_nadph [cytosol] + Heterocyst_1pyr5c [cytosol] => Heterocyst_nadp [cytosol] + Heterocyst_pro-L [cytosol] + Heterocyst_Av_1616

2395. Heterocyst_PROD2
   Heterocyst_pro-L [cytosol] + Heterocyst_fad [cytosol] => Heterocyst_h [cytosol] + Heterocyst_1pyr5c [cytosol] + Heterocyst_fadh2 [cytosol] + Heterocyst_Av_2942

2396. Heterocyst_P5CR
   2 Heterocyst_h [cytosol] + Heterocyst_nadph [cytosol] + Heterocyst_1pyr5c [cytosol] => Heterocyst_nadp [cytosol] + Heterocyst_pro-L [cytosol] + Heterocyst_Av_2901

2397. Heterocyst_PROTRS
   Heterocyst_atp [cytosol] + Heterocyst_pro-L [cytosol] + Heterocyst_trnapro [cytosol] => Heterocyst_ppi [cytosol] + Heterocyst_amp [cytosol] + Heterocyst_protrna [cytosol] + Heterocyst_Av_2311

2398. Heterocyst_P5CRx
   2 Heterocyst_h [cytosol] + Heterocyst_nadh [cytosol] + Heterocyst_1pyr5c [cytosol] => Heterocyst_nad [cytosol] + Heterocyst_pro-L [cytosol] + Heterocyst_Av_1616

2399. Heterocyst_NABTNO
   Heterocyst_h2o [cytosol] + Heterocyst_nad [cytosol] + Heterocyst_n4abutn [cytosol] => 2 Heterocyst_h [cytosol] + Heterocyst_nadh [cytosol] + Heterocyst_4aabutn [cytosol] + Heterocyst_Av_2258

2400. Heterocyst_P5CRx
   2 Heterocyst_h [cytosol] + Heterocyst_nadh [cytosol] + Heterocyst_1pyr5c [cytosol] => Heterocyst_nad [cytosol] + Heterocyst_pro-L [cytosol] + Heterocyst_Av_2901

2401. Heterocyst_ABUTD
   Heterocyst_h2o [cytosol] + Heterocyst_nad [cytosol] + Heterocyst_4abutn [cytosol] => 2 Heterocyst_h [cytosol] + Heterocyst_nadh [cytosol] + Heterocyst_4abut [cytosol] + Heterocyst_Av_1554

2402. Heterocyst_HPROa
   2 Heterocyst_h [cytosol] + Heterocyst_nadh [cytosol] + Heterocyst_1p3h5c [cytosol] => Heterocyst_nad [cytosol] + Heterocyst_4hpro-LT [cytosol] + Heterocyst_Av_1616

2403. Heterocyst_ABUTD
   Heterocyst_h2o [cytosol] + Heterocyst_nad [cytosol] + Heterocyst_4abutn [cytosol] => 2 Heterocyst_h [cytosol] + Heterocyst_nadh [cytosol] + Heterocyst_4abut [cytosol] + Heterocyst_Av_2258

2404. Heterocyst_HPROa
   2 Heterocyst_h [cytosol] + Heterocyst_nadh [cytosol] + Heterocyst_1p3h5c [cytosol] => Heterocyst_nad [cytosol] + Heterocyst_4hpro-LT [cytosol] + Heterocyst_Av_2901

2405. Heterocyst_HISTD
   Heterocyst_h2o [cytosol] + 2 Heterocyst_nad [cytosol] + Heterocyst_histd [cytosol] => 3 Heterocyst_h [cytosol] + 2 Heterocyst_nadh [cytosol] + Heterocyst_his-L [cytosol] + Heterocyst_Av_0855

2406. Heterocyst_HPROb
   2 Heterocyst_h [cytosol] + Heterocyst_nadph [cytosol] + Heterocyst_1p3h5c [cytosol] => Heterocyst_nadp [cytosol] + Heterocyst_4hpro-LT [cytosol] + Heterocyst_Av_1616

2407. Heterocyst_HPROb
   2 Heterocyst_h [cytosol] + Heterocyst_nadph [cytosol] + Heterocyst_1p3h5c [cytosol] => Heterocyst_nadp [cytosol] + Heterocyst_4hpro-LT [cytosol] + Heterocyst_Av_2901

2408. Heterocyst_ARGDC
   Heterocyst_h [cytosol] + Heterocyst_arg-L [cytosol] => Heterocyst_co2 [cytosol] + Heterocyst_agm [cytosol] + Heterocyst_Av_2157

2409. Heterocyst_AGMT
   Heterocyst_h2o [cytosol] + Heterocyst_agm [cytosol] => Heterocyst_urea [cytosol] + Heterocyst_ptrc [cytosol] + Heterocyst_Av_0127

2410. Heterocyst_ARGDC
   Heterocyst_h [cytosol] + Heterocyst_arg-L [cytosol] => Heterocyst_co2 [cytosol] + Heterocyst_agm [cytosol] + Heterocyst_Av_3423

2411. Heterocyst_34DHOXPEGOX_f
   Heterocyst_h [cytosol] + Heterocyst_nadh [cytosol] + Heterocyst_34dhmald [cytosol] => Heterocyst_nad [cytosol] + Heterocyst_34dhoxpeg [cytosol] + Heterocyst_Av_1089

2412. Heterocyst_34DHOXPEGOX_b
   Heterocyst_nad [cytosol] + Heterocyst_34dhoxpeg [cytosol] => Heterocyst_h [cytosol] + Heterocyst_nadh [cytosol] + Heterocyst_34dhmald [cytosol] + Heterocyst_Av_1089

2413. Heterocyst_34DHOXPEGOX_f
   Heterocyst_h [cytosol] + Heterocyst_nadh [cytosol] + Heterocyst_34dhmald [cytosol] => Heterocyst_nad [cytosol] + Heterocyst_34dhoxpeg [cytosol] + Heterocyst_Av_4482

2414. Heterocyst_34DHOXPEGOX_b
   Heterocyst_nad [cytosol] + Heterocyst_34dhoxpeg [cytosol] => Heterocyst_h [cytosol] + Heterocyst_nadh [cytosol] + Heterocyst_34dhmald [cytosol] + Heterocyst_Av_4482

2415. Heterocyst_34DHXMANDACOX
   Heterocyst_h2o [cytosol] + Heterocyst_nad [cytosol] + Heterocyst_34dhmald [cytosol] => 2 Heterocyst_h [cytosol] + Heterocyst_nadh [cytosol] + Heterocyst_34dhoxmand [cytosol] + Heterocyst_Av_3615

2416. Heterocyst_CINNDO
   Heterocyst_h [cytosol] + Heterocyst_nadh [cytosol] + Heterocyst_o2 [cytosol] + Heterocyst_cinnm [cytosol] => Heterocyst_nad [cytosol] + Heterocyst_cenchddd [cytosol] + Heterocyst_Av_2874

2417. Heterocyst_HISTD
   Heterocyst_h2o [cytosol] + 2 Heterocyst_nad [cytosol] + Heterocyst_histd [cytosol] => 3 Heterocyst_h [cytosol] + 2 Heterocyst_nadh [cytosol] + Heterocyst_his-L [cytosol] + Heterocyst_Av_4204

2418. Heterocyst_CINNDO
   Heterocyst_h [cytosol] + Heterocyst_nadh [cytosol] + Heterocyst_o2 [cytosol] + Heterocyst_cinnm [cytosol] => Heterocyst_nad [cytosol] + Heterocyst_cenchddd [cytosol] + Heterocyst_Av_3940

2419. Heterocyst_IMACTD
   Heterocyst_h2o [cytosol] + Heterocyst_nad [cytosol] + Heterocyst_im4act [cytosol] => 2 Heterocyst_h [cytosol] + Heterocyst_nadh [cytosol] + Heterocyst_im4ac [cytosol] + Heterocyst_Av_1554

2420. Heterocyst_CINNDO
   Heterocyst_h [cytosol] + Heterocyst_nadh [cytosol] + Heterocyst_o2 [cytosol] + Heterocyst_cinnm [cytosol] => Heterocyst_nad [cytosol] + Heterocyst_cenchddd [cytosol] + Heterocyst_Av_4258

2421. Heterocyst_IMACTD
   Heterocyst_h2o [cytosol] + Heterocyst_nad [cytosol] + Heterocyst_im4act [cytosol] => 2 Heterocyst_h [cytosol] + Heterocyst_nadh [cytosol] + Heterocyst_im4ac [cytosol] + Heterocyst_Av_2258

2422. Heterocyst_PPPNDO
   Heterocyst_h [cytosol] + Heterocyst_nadh [cytosol] + Heterocyst_o2 [cytosol] + Heterocyst_pppn [cytosol] => Heterocyst_nad [cytosol] + Heterocyst_cechddd [cytosol] + Heterocyst_Av_2874

2423. Heterocyst_34DHPLACOX
   Heterocyst_h2o [cytosol] + Heterocyst_nad [cytosol] + Heterocyst_34dhpac [cytosol] => 2 Heterocyst_h [cytosol] + Heterocyst_nadh [cytosol] + Heterocyst_34dhpha [cytosol] + Heterocyst_Av_3615

2424. Heterocyst_PPPNDO
   Heterocyst_h [cytosol] + Heterocyst_nadh [cytosol] + Heterocyst_o2 [cytosol] + Heterocyst_pppn [cytosol] => Heterocyst_nad [cytosol] + Heterocyst_cechddd [cytosol] + Heterocyst_Av_3940

2425. Heterocyst_3M4HDXPAC_f
   Heterocyst_h2o [cytosol] + Heterocyst_nad [cytosol] + Heterocyst_3mox4hpac [cytosol] => 2 Heterocyst_h [cytosol] + Heterocyst_nadh [cytosol] + Heterocyst_homoval [cytosol] + Heterocyst_Av_3615

2426. Heterocyst_PPPNDO
   Heterocyst_h [cytosol] + Heterocyst_nadh [cytosol] + Heterocyst_o2 [cytosol] + Heterocyst_pppn [cytosol] => Heterocyst_nad [cytosol] + Heterocyst_cechddd [cytosol] + Heterocyst_Av_4258

2427. Heterocyst_3MOX4HOXPGALDOX
   Heterocyst_h2o [cytosol] + Heterocyst_nad [cytosol] + Heterocyst_3m4hpga [cytosol] => 2 Heterocyst_h [cytosol] + Heterocyst_nadh [cytosol] + Heterocyst_3mox4hoxm [cytosol] + Heterocyst_Av_3615

2428. Heterocyst_PACALDOR_b
   2 Heterocyst_h [cytosol] + Heterocyst_nadph [cytosol] + Heterocyst_pac [cytosol] => Heterocyst_h2o [cytosol] + Heterocyst_nadp [cytosol] + Heterocyst_pacald [cytosol] + Heterocyst_Av_3615

2429. Heterocyst_GPDDA1
   Heterocyst_h2o [cytosol] + Heterocyst_g3pc [cytosol] => Heterocyst_h [cytosol] + Heterocyst_glyc3p [cytosol] + Heterocyst_chol [cytosol] + Heterocyst_Av_4727

2430. Heterocyst_3M4HDXPAC_b
   2 Heterocyst_h [cytosol] + Heterocyst_nadh [cytosol] + Heterocyst_homoval [cytosol] => Heterocyst_h2o [cytosol] + Heterocyst_nad [cytosol] + Heterocyst_3mox4hpac [cytosol] + Heterocyst_Av_3615

2431. Heterocyst_GPDDA2
   Heterocyst_h2o [cytosol] + Heterocyst_g3pe [cytosol] => Heterocyst_h [cytosol] + Heterocyst_glyc3p [cytosol] + Heterocyst_etha [cytosol] + Heterocyst_Av_3745

2432. Heterocyst_5HOXINDACTOX_b
   2 Heterocyst_h [cytosol] + Heterocyst_nadh [cytosol] + Heterocyst_5hoxindoa [cytosol] => Heterocyst_h2o [cytosol] + Heterocyst_nad [cytosol] + Heterocyst_5hoxindact [cytosol] + Heterocyst_Av_1554

2433. Heterocyst_5HOXINDACTOX_f
   Heterocyst_h2o [cytosol] + Heterocyst_nad [cytosol] + Heterocyst_5hoxindact [cytosol] => 2 Heterocyst_h [cytosol] + Heterocyst_nadh [cytosol] + Heterocyst_5hoxindoa [cytosol] + Heterocyst_Av_1554

2434. Heterocyst_5HOXINDACTOX_b
   2 Heterocyst_h [cytosol] + Heterocyst_nadh [cytosol] + Heterocyst_5hoxindoa [cytosol] => Heterocyst_h2o [cytosol] + Heterocyst_nad [cytosol] + Heterocyst_5hoxindact [cytosol] + Heterocyst_Av_2258

2435. Heterocyst_5HOXINDACTOX_f
   Heterocyst_h2o [cytosol] + Heterocyst_nad [cytosol] + Heterocyst_5hoxindact [cytosol] => 2 Heterocyst_h [cytosol] + Heterocyst_nadh [cytosol] + Heterocyst_5hoxindoa [cytosol] + Heterocyst_Av_2258

2436. Heterocyst_MELATNOX
   Heterocyst_h [cytosol] + Heterocyst_nadph [cytosol] + Heterocyst_o2 [cytosol] + Heterocyst_melatn [cytosol] => Heterocyst_h2o [cytosol] + Heterocyst_nadp [cytosol] + Heterocyst_6hoxmelatn [cytosol] + Heterocyst_Av_1981

2437. Heterocyst_GPDDA2
   Heterocyst_h2o [cytosol] + Heterocyst_g3pe [cytosol] => Heterocyst_h [cytosol] + Heterocyst_glyc3p [cytosol] + Heterocyst_etha [cytosol] + Heterocyst_Av_4727

2438. Heterocyst_MELATNOX
   Heterocyst_h [cytosol] + Heterocyst_nadph [cytosol] + Heterocyst_o2 [cytosol] + Heterocyst_melatn [cytosol] => Heterocyst_h2o [cytosol] + Heterocyst_nadp [cytosol] + Heterocyst_6hoxmelatn [cytosol] + Heterocyst_Av_2103

2439. Heterocyst_ADPRDP
   Heterocyst_h2o [cytosol] + Heterocyst_adprib [cytosol] => 2 Heterocyst_h [cytosol] + Heterocyst_amp [cytosol] + Heterocyst_r5p [cytosol] + Heterocyst_Av_0948

2440. Heterocyst_MELATNOX
   Heterocyst_h [cytosol] + Heterocyst_nadph [cytosol] + Heterocyst_o2 [cytosol] + Heterocyst_melatn [cytosol] => Heterocyst_h2o [cytosol] + Heterocyst_nadp [cytosol] + Heterocyst_6hoxmelatn [cytosol] + Heterocyst_Av_3921

2441. Heterocyst_ADPRDP
   Heterocyst_h2o [cytosol] + Heterocyst_adprib [cytosol] => 2 Heterocyst_h [cytosol] + Heterocyst_amp [cytosol] + Heterocyst_r5p [cytosol] + Heterocyst_Av_1798

2442. Heterocyst_MELATNOX
   Heterocyst_h [cytosol] + Heterocyst_nadph [cytosol] + Heterocyst_o2 [cytosol] + Heterocyst_melatn [cytosol] => Heterocyst_h2o [cytosol] + Heterocyst_nadp [cytosol] + Heterocyst_6hoxmelatn [cytosol] + Heterocyst_Av_4063

2443. Heterocyst_GLUPRT
   Heterocyst_h2o [cytosol] + Heterocyst_prpp [cytosol] + Heterocyst_gln-L [cytosol] => Heterocyst_ppi [cytosol] + Heterocyst_glu-L [cytosol] + Heterocyst_pram [cytosol] + Heterocyst_Av_3637

2444. Heterocyst_GLU5K
   Heterocyst_atp [cytosol] + Heterocyst_glu-L [cytosol] => Heterocyst_adp [cytosol] + Heterocyst_glu5p [cytosol] + Heterocyst_Av_3807

2445. Heterocyst_HSTPT
   Heterocyst_glu-L [cytosol] + Heterocyst_imacp [cytosol] => Heterocyst_akg [cytosol] + Heterocyst_hisp [cytosol] + Heterocyst_Av_2242

2446. Heterocyst_ORNTA
   Heterocyst_akg [cytosol] + Heterocyst_orn [cytosol] => Heterocyst_glu-L [cytosol] + Heterocyst_glu5sa [cytosol] + Heterocyst_Av_B0165

2447. Heterocyst_HSTPT
   Heterocyst_glu-L [cytosol] + Heterocyst_imacp [cytosol] => Heterocyst_akg [cytosol] + Heterocyst_hisp [cytosol] + Heterocyst_Av_4334

2448. Heterocyst_TYRTA_f
   Heterocyst_akg [cytosol] + Heterocyst_tyr-L [cytosol] => Heterocyst_glu-L [cytosol] + Heterocyst_34hpp [cytosol] + Heterocyst_Av_2127

2449. Heterocyst_TYRTA_b
   Heterocyst_glu-L [cytosol] + Heterocyst_34hpp [cytosol] => Heterocyst_akg [cytosol] + Heterocyst_tyr-L [cytosol] + Heterocyst_Av_2127

2450. Heterocyst_TYRTA_f
   Heterocyst_akg [cytosol] + Heterocyst_tyr-L [cytosol] => Heterocyst_glu-L [cytosol] + Heterocyst_34hpp [cytosol] + Heterocyst_Av_2242

2451. Heterocyst_TYRTA_b
   Heterocyst_glu-L [cytosol] + Heterocyst_34hpp [cytosol] => Heterocyst_akg [cytosol] + Heterocyst_tyr-L [cytosol] + Heterocyst_Av_2242

2452. Heterocyst_TYRTA_f
   Heterocyst_akg [cytosol] + Heterocyst_tyr-L [cytosol] => Heterocyst_glu-L [cytosol] + Heterocyst_34hpp [cytosol] + Heterocyst_Av_4334

2453. Heterocyst_TYRTA_b
   Heterocyst_glu-L [cytosol] + Heterocyst_34hpp [cytosol] => Heterocyst_akg [cytosol] + Heterocyst_tyr-L [cytosol] + Heterocyst_Av_4334

2454. Heterocyst_PHETA1_f
   Heterocyst_akg [cytosol] + Heterocyst_phe-L [cytosol] => Heterocyst_glu-L [cytosol] + Heterocyst_phpyr [cytosol] + Heterocyst_Av_2127

2455. Heterocyst_PHETA1_b
   Heterocyst_glu-L [cytosol] + Heterocyst_phpyr [cytosol] => Heterocyst_akg [cytosol] + Heterocyst_phe-L [cytosol] + Heterocyst_Av_2127

2456. Heterocyst_PHETA1_f
   Heterocyst_akg [cytosol] + Heterocyst_phe-L [cytosol] => Heterocyst_glu-L [cytosol] + Heterocyst_phpyr [cytosol] + Heterocyst_Av_2242

2457. Heterocyst_PHETA1_b
   Heterocyst_glu-L [cytosol] + Heterocyst_phpyr [cytosol] => Heterocyst_akg [cytosol] + Heterocyst_phe-L [cytosol] + Heterocyst_Av_2242